A KEGG organism pathway
Organism: Diospyros lotus (date-plum) (Eukaryotes > Plants > Eudicots > Ebony family)
Derived from the reference map by orthology, which does not show that the pathway is active here.
Only part of this genome's gene assignments is listed here.

Reaction sequence 1 (genes listed for only part of it):
Step 1: Chorismate <=> Isochorismate (R01717, EC 5.4.4.2). Catalysed by menaquinone-specific isochorismate synthase: 127790367; isochorismate synthase / 2-succinyl-5-enolpyruvyl-6-hydroxy-3-cyclohexene-1-carboxylate synthase / 2-succinyl-6-hydroxy-2,4-cyclohexadiene-1-carboxylate synthase / o-succinylbenzoate synthase: 127805985.
Step 2: Isochorismate => 2-Succinyl-5-enolpyruvyl-6-hydroxy-3-cyclohexene-1-carboxylate. Isochorismate + 2-Oxoglutarate <=> 2-Succinyl-5-enolpyruvyl-6-hydroxy-3-cyclohexene-1-carboxylate + CO2 (R08165, EC 2.2.1.9). Catalysed by isochorismate synthase / 2-succinyl-5-enolpyruvyl-6-hydroxy-3-cyclohexene-1-carboxylate synthase / 2-succinyl-6-hydroxy-2,4-cyclohexadiene-1-carboxylate synthase / o-succinylbenzoate synthase: 127805985.
Step 3: 2-Succinyl-5-enolpyruvyl-6-hydroxy-3-cyclohexene-1-carboxylate => (1R,6R)-6-Hydroxy-2-succinylcyclohexa-2,4-diene-1-carboxylate. 2-Succinyl-5-enolpyruvyl-6-hydroxy-3-cyclohexene-1-carboxylate <=> (1R,6R)-6-Hydroxy-2-succinylcyclohexa-2,4-diene-1-carboxylate + Pyruvate (R08166, EC 4.2.99.20). Catalysed by isochorismate synthase / 2-succinyl-5-enolpyruvyl-6-hydroxy-3-cyclohexene-1-carboxylate synthase / 2-succinyl-6-hydroxy-2,4-cyclohexadiene-1-carboxylate synthase / o-succinylbenzoate synthase: 127805985.
Step 4: (1R,6R)-6-Hydroxy-2-succinylcyclohexa-2,4-diene-1-carboxylate => 2-Succinylbenzoate. 2-Succinylbenzoate + H2O <=> (1R,6R)-6-Hydroxy-2-succinylcyclohexa-2,4-diene-1-carboxylate (R04031, EC 4.2.1.113). Catalysed by isochorismate synthase / 2-succinyl-5-enolpyruvyl-6-hydroxy-3-cyclohexene-1-carboxylate synthase / 2-succinyl-6-hydroxy-2,4-cyclohexadiene-1-carboxylate synthase / o-succinylbenzoate synthase: 127805985.
Step 5: 2-Succinylbenzoate => 2-Succinylbenzoyl-CoA. ATP + 2-Succinylbenzoate + CoA <=> AMP + Diphosphate + 2-Succinylbenzoyl-CoA (R04030, EC 6.2.1.26). Catalysed by o-succinylbenzoate---CoA ligase: 127792919.
Step 6: 2-Succinylbenzoyl-CoA => 1,4-Dihydroxy-2-naphthoyl-CoA. 2-Succinylbenzoyl-CoA <=> 1,4-Dihydroxy-2-naphthoyl-CoA + H2O (R07263, EC 4.1.3.36). Catalysed by naphthoate synthase: 127810711.
Step 7: 1,4-Dihydroxy-2-naphthoyl-CoA => 1,4-Dihydroxy-2-naphthoate. 1,4-Dihydroxy-2-naphthoyl-CoA + H2O <=> 1,4-Dihydroxy-2-naphthoate + CoA (R07262, EC 3.1.2.28). Catalysed by 1,4-dihydroxy-2-naphthoyl-CoA hydrolase: 127811717.
Step 8: 1,4-Dihydroxy-2-naphthoate => 2-Carboxy-1,4-naphthoquinone. Reaction R12254.
Step 9: 2-Carboxy-1,4-naphthoquinone + Phytyl diphosphate => 2-Phytyl-1,4-naphthoquinone. Phytyl diphosphate + 2-Carboxy-1,4-naphthoquinone <=> 2-Phytyl-1,4-naphthoquinone + Diphosphate + CO2 (R12255, EC 2.5.1.130). Catalysed by 2-carboxy-1,4-naphthoquinone phytyltransferase: 127810316.
Step 10: 2-Phytyl-1,4-naphthoquinone => Demethylphylloquinol. 2-Phytyl-1,4-naphthoquinone + NADPH + H+ <=> Demethylphylloquinol + NADP+ (R11061, EC 1.6.5.12). Catalysed by demethylphylloquinone reductase: 127800706.
Step 11: Demethylphylloquinol => Phylloquinol. Demethylphylloquinol + S-Adenosyl-L-methionine <=> Phylloquinol + S-Adenosyl-L-homocysteine (R04994, EC 2.1.1.329). Catalysed by demethylphylloquinol methyltransferase: 127797273.

Reaction sequence 2 (genes listed for only part of it):
Step 1: GTP => 2,5-Diamino-6-(5-phospho-D-ribosylamino)pyrimidin-4(3H)-one. GTP + 4 H2O <=> Formate + 2,5-Diamino-6-(5-phospho-D-ribosylamino)pyrimidin-4(3H)-one + 2 Orthophosphate (R00425, EC 3.5.4.25). Catalysed by 3,4-dihydroxy 2-butanone 4-phosphate synthase / GTP cyclohydrolase II: 127798227.
Step 2: 2,5-Diamino-6-(5-phospho-D-ribosylamino)pyrimidin-4(3H)-one => 5-Amino-6-(5'-phosphoribosylamino)uracil. Reaction R03459.
Step 3: 5-Amino-6-(5'-phosphoribosylamino)uracil => 5-Amino-6-(5'-phospho-D-ribitylamino)uracil. Reaction R03458.
Step 4: 5-Amino-6-(5'-phospho-D-ribitylamino)uracil => 5-Amino-6-(1-D-ribitylamino)uracil. 5-Amino-6-(5'-phospho-D-ribitylamino)uracil + H2O <=> 5-Amino-6-(1-D-ribitylamino)uracil + Orthophosphate (R07280, EC 3.1.3.104). Catalysed by 5-amino-6-(5-phospho-D-ribitylamino)uracil phosphatase: 127813727.
Step 5: New starting compound: D-Ribulose 5-phosphate => L-3,4-Dihydroxybutan-2-one 4-phosphate. D-Ribulose 5-phosphate <=> L-3,4-Dihydroxybutan-2-one 4-phosphate + Formate (R07281, EC 4.1.99.12). Catalysed by 3,4-dihydroxy 2-butanone 4-phosphate synthase / GTP cyclohydrolase II: 127798227.
Step 6: 5-Amino-6-(1-D-ribitylamino)uracil + L-3,4-Dihydroxybutan-2-one 4-phosphate => 6,7-Dimethyl-8-(D-ribityl)lumazine. 5-Amino-6-(1-D-ribitylamino)uracil + L-3,4-Dihydroxybutan-2-one 4-phosphate <=> 6,7-Dimethyl-8-(D-ribityl)lumazine + 2 H2O + Orthophosphate (R04457, EC 2.5.1.78). Catalysed by 6,7-dimethyl-8-ribityllumazine synthase: 127789006.
Step 7: 6,7-Dimethyl-8-(D-ribityl)lumazine => Riboflavin. 2 6,7-Dimethyl-8-(D-ribityl)lumazine <=> Riboflavin + 5-Amino-6-(1-D-ribitylamino)uracil (R00066, EC 2.5.1.9). Catalysed by riboflavin synthase: 127791402.
Step 8: Riboflavin => FMN. ATP + Riboflavin <=> ADP + FMN (R00549, EC 2.7.1.26). Catalysed by riboflavin kinase / FMN hydrolase: 127807683.
Step 9: FMN => FAD. ATP + FMN <=> Diphosphate + FAD (R00161, EC 2.7.7.2). Catalysed by FAD synthetase: 127810330.

Reaction sequence 3:
Step 1: L-Aspartate => Iminoaspartate. L-Aspartate + Oxygen <=> Iminoaspartate + Hydrogen peroxide (R00481, EC 1.4.3.16). Catalysed by L-aspartate oxidase: 127803960.
Step 2: Iminoaspartate => Quinolinate. Quinolinate + 2 H2O + Orthophosphate <=> Iminoaspartate + Glycerone phosphate (R04292, EC 2.5.1.72). Catalysed by quinolinate synthase: 127795157.
Step 3: Quinolinate => Nicotinate D-ribonucleotide. Nicotinate D-ribonucleotide + Diphosphate + CO2 <=> Quinolinate + 5-Phospho-alpha-D-ribose 1-diphosphate (R03348, EC 2.4.2.19). Catalysed by nicotinate-nucleotide pyrophosphorylase (carboxylating): 127810675.
Step 4: Nicotinate D-ribonucleotide => Deamino-NAD+. ATP + Nicotinate D-ribonucleotide <=> Diphosphate + Deamino-NAD+ (R03005, EC 2.7.7.1, 2.7.7.18). Catalysed by nicotinamide mononucleotide adenylyltransferase: 127811494.
Step 5: Deamino-NAD+ => NAD+. ATP + Deamino-NAD+ + L-Glutamine + H2O <=> AMP + Diphosphate + NAD+ + L-Glutamate (R00257, EC 6.3.5.1). Catalysed by NAD+ synthase (glutamine-hydrolysing): 127813053.

Reaction sequence 4:
Step 1: Pantothenate => D-4'-Phosphopantothenate. ATP + Pantothenate <=> ADP + D-4'-Phosphopantothenate (R03018, EC 2.7.1.33). Catalysed by type II pantothenate kinase: 127797245.
Step 2: D-4'-Phosphopantothenate => (R)-4'-Phosphopantothenoyl-L-cysteine. ATP + D-4'-Phosphopantothenate + L-Cysteine <=> AMP + Diphosphate + (R)-4'-Phosphopantothenoyl-L-cysteine (R04230, EC 6.3.2.51). Catalysed by phosphopantothenate---cysteine ligase (ATP): 127799320.
Step 3: (R)-4'-Phosphopantothenoyl-L-cysteine => Pantetheine 4'-phosphate. (R)-4'-Phosphopantothenoyl-L-cysteine <=> Pantetheine 4'-phosphate + CO2 (R03269, EC 4.1.1.36). Catalysed by phosphopantothenoylcysteine decarboxylase: 127793932.
Step 4: Pantetheine 4'-phosphate => Dephospho-CoA. ATP + Pantetheine 4'-phosphate <=> Diphosphate + Dephospho-CoA (R03035, EC 2.7.7.3). Catalysed by pantetheine-phosphate adenylyltransferase: 127803260.
Step 5: Dephospho-CoA => CoA. ATP + Dephospho-CoA <=> ADP + CoA (R00130, EC 2.7.1.24). Catalysed by dephospho-CoA kinase: 127807531.

Reaction sequence 5 (genes listed for only part of it):
Step 1: L-Glutamate => L-Glutamyl-tRNA(Glu). Reaction R05578.
Step 2: L-Glutamyl-tRNA(Glu) => (S)-4-Amino-5-oxopentanoate. Reaction R04109.
Step 3: (S)-4-Amino-5-oxopentanoate => 5-Aminolevulinate. 5-Aminolevulinate <=> (S)-4-Amino-5-oxopentanoate (R02272, EC 5.4.3.8). Catalysed by glutamate-1-semialdehyde 2,1-aminomutase: 127790042.
Step 4: 5-Aminolevulinate => Porphobilinogen. 2 5-Aminolevulinate <=> Porphobilinogen + 2 H2O (R00036, EC 4.2.1.24). Catalysed by porphobilinogen synthase: 127807936.
Step 5: Porphobilinogen => Hydroxymethylbilane. Reaction R00084.
Step 6: Hydroxymethylbilane => Uroporphyrinogen III. Hydroxymethylbilane <=> Uroporphyrinogen III + H2O (R03165, EC 4.2.1.75). Catalysed by uroporphyrinogen-III synthase: 127807903.
Step 7: Uroporphyrinogen III => Coproporphyrinogen III. Uroporphyrinogen III <=> Coproporphyrinogen III + 4 CO2 (R03197, EC 4.1.1.37). Catalysed by uroporphyrinogen decarboxylase: 127792071.
Step 8: Coproporphyrinogen III => Protoporphyrinogen IX. Coproporphyrinogen III + Oxygen <=> Protoporphyrinogen IX + 2 CO2 + 2 H2O (R03220, EC 1.3.3.3). Catalysed by coproporphyrinogen III oxidase: 127789164.
Step 9: Protoporphyrinogen IX => Protoporphyrin. Reaction R03222 or R09489 or R12605.
Step 10: Protoporphyrin => Heme. Reaction R00310.

Reaction sequence 6:
Step 1: Pimeloyl-[acyl-carrier protein] => 8-Amino-7-oxononanoate. Pimeloyl-[acyl-carrier protein] + L-Alanine <=> 8-Amino-7-oxononanoate + Acyl-carrier protein + CO2 (R10124, EC 2.3.1.47). Catalysed by 8-amino-7-oxononanoate synthase: 127789422.
Step 2: New starting compound: Pimeloyl-CoA => 8-Amino-7-oxononanoate. Pimeloyl-CoA + L-Alanine <=> 8-Amino-7-oxononanoate + CoA + CO2 (R03210, EC 2.3.1.47). Catalysed by 8-amino-7-oxononanoate synthase: 127789422.
Step 3: 8-Amino-7-oxononanoate => 7,8-Diaminononanoate. S-Adenosyl-L-methionine + 8-Amino-7-oxononanoate <=> S-Adenosyl-4-methylthio-2-oxobutanoate + 7,8-Diaminononanoate (R03231, EC 2.6.1.62). Catalysed by bifunctional dethiobiotin synthetase / spermidine---8-amino-7-oxononanoate transaminase: 127806894.
Step 4: 7,8-Diaminononanoate => Dethiobiotin. ATP + 7,8-Diaminononanoate + CO2 <=> ADP + Orthophosphate + Dethiobiotin (R03182, EC 6.3.3.3). Catalysed by bifunctional dethiobiotin synthetase / spermidine---8-amino-7-oxononanoate transaminase: 127806894.
Step 5: Dethiobiotin => Biotin. Dethiobiotin + Sulfur donor + 2 S-Adenosyl-L-methionine + 2 e- + 2 H+ <=> Biotin + 2 L-Methionine + 2 5'-Deoxyadenosine (R01078, EC 2.8.1.6). Catalysed by biotin synthase: 127811841.

Reaction sequence 7:
Step 1: GTP => (8S)-3',8-Cyclo-7,8-dihydroguanosine 5'-triphosphate. GTP + S-Adenosyl-L-methionine + Reduced acceptor <=> (8S)-3',8-Cyclo-7,8-dihydroguanosine 5'-triphosphate + 5'-Deoxyadenosine + L-Methionine + Acceptor (R09394, EC 4.1.99.22). Catalysed by GTP 3',8-cyclase: 127786818.
Step 2: (8S)-3',8-Cyclo-7,8-dihydroguanosine 5'-triphosphate => Precursor Z. (8S)-3',8-Cyclo-7,8-dihydroguanosine 5'-triphosphate + H2O <=> Precursor Z + Diphosphate (R11372, EC 4.6.1.17). Catalysed by cyclic pyranopterin monophosphate synthase: 127802560.
Step 3: Precursor Z => Molybdopterin. Precursor Z + 2 Thiocarboxy-[sulfur-carrier protein] <=> Molybdopterin + 2 Sulfur-carrier protein (R09395, EC 2.8.1.12). Catalysed by molybdopterin synthase catalytic subunit: 127786684.
Step 4: Molybdopterin => Adenylated molybdopterin. ATP + Molybdopterin <=> Diphosphate + Adenylated molybdopterin (R09726, EC 2.7.7.75). Catalysed by gephyrin: 127793973.
Step 5: Adenylated molybdopterin => Molybdoenzyme molybdenum cofactor. Adenylated molybdopterin + Molybdate <=> Molybdoenzyme molybdenum cofactor + AMP + H2O (R09735, EC 2.10.1.1). Catalysed by gephyrin: 127793973.

Reaction sequence 8 (genes listed for only part of it):
Step 1: IMP => N6-(1,2-Dicarboxyethyl)-AMP. GTP + IMP + L-Aspartate <=> GDP + Orthophosphate + N6-(1,2-Dicarboxyethyl)-AMP (R01135, EC 6.3.4.4). Catalysed by adenylosuccinate synthase: 127791176.
Step 2: N6-(1,2-Dicarboxyethyl)-AMP => AMP. N6-(1,2-Dicarboxyethyl)-AMP <=> Fumarate + AMP (R01083, EC 4.3.2.2). Catalysed by adenylosuccinate lyase: 127791748.
Step 3: AMP => ADP. ATP + AMP <=> 2 ADP (R00127, EC 2.7.4.3). Catalysed by adenylate kinase: 127788608, 127799929; adenylate kinase: 127796355.
Step 4: ADP => ATP. Reaction R00331.

Reaction sequence 9:
Step 1: L-Glutamate => gamma-L-Glutamyl-L-cysteine. ATP + L-Glutamate + L-Cysteine <=> ADP + Orthophosphate + gamma-L-Glutamyl-L-cysteine (R00894, EC 6.3.2.2). Catalysed by glutamate---cysteine ligase: 127813130.
Step 2: gamma-L-Glutamyl-L-cysteine => Glutathione. ATP + gamma-L-Glutamyl-L-cysteine + Glycine <=> ADP + Orthophosphate + Glutathione (R00497, EC 6.3.2.3). Catalysed by glutathione synthase: 127787381.

Reaction sequence 10 (genes listed for only part of it):
Step 1: Octanoyl-[acp] => [Lipoyl-carrier protein E2]-N6-octanoyl-L-lysine. Octanoyl-[acp] + Lipoyl-carrier protein E2 <=> [Lipoyl-carrier protein E2]-N6-octanoyl-L-lysine + Acyl-carrier protein (R12427, EC 2.3.1.181). Catalysed by lipoyl(octanoyl) transferase: 127787130.
Step 2: [Lipoyl-carrier protein E2]-N6-octanoyl-L-lysine => Enzyme N6-(dihydrolipoyl)lysine. Reaction R12423.
Step 3: From the substrate of step 1: Octanoyl-[acp] => [Glycine cleavage system H]-N6-octanoyl-L-lysine. Octanoyl-[acp] + Glycine cleavage system H <=> [Glycine cleavage system H]-N6-octanoyl-L-lysine + Acyl-carrier protein (R12428, EC 2.3.1.181). Catalysed by lipoyl(octanoyl) transferase: 127787130; lipoyl(octanoyl) transferase 2: 127797111.
Step 4: [Glycine cleavage system H]-N6-octanoyl-L-lysine => Dihydrolipoylprotein. Reaction R12424.

Reaction sequence 11 (genes listed for only part of it):
Step 1: D-Fructose 6-phosphate => D-Mannose 6-phosphate. D-Mannose 6-phosphate <=> D-Fructose 6-phosphate (R00772, EC 5.3.1.8). Catalysed by mannose-6-phosphate isomerase: 127810576.
Step 2: D-Mannose 6-phosphate <=> D-Mannose 1-phosphate (R01818, EC 5.4.2.8). Catalysed by phosphomannomutase: 127800999.
Step 3: D-Mannose 1-phosphate => GDP-mannose. GTP + D-Mannose 1-phosphate <=> Diphosphate + GDP-mannose (R00885, EC 2.7.7.13). Catalysed by mannose-1-phosphate guanylyltransferase: 127790012.
Step 4: GDP-mannose <=> GDP-L-galactose (R00889, EC 5.1.3.18). Catalysed by GDP-D-mannose 3', 5'-epimerase: 127799293, 127812197.
Step 5: GDP-L-galactose => beta-L-Galactose 1-phosphate. Reaction R07678.
Step 6: beta-L-Galactose 1-phosphate => L-Galactose. beta-L-Galactose 1-phosphate + H2O <=> L-Galactose + Orthophosphate (R07674, EC 3.1.3.93). Catalysed by inositol-phosphate phosphatase / L-galactose 1-phosphate phosphatase: 127793915.
Step 7: L-Galactose => L-Galactono-1,4-lactone. L-Galactose + NAD+ <=> L-Galactono-1,4-lactone + NADH + H+ (R07675, EC 1.1.1.316). Catalysed by L-galactose dehydrogenase: 127801174.
Step 8: L-Galactono-1,4-lactone => Ascorbate. L-Galactono-1,4-lactone + 2 Ferricytochrome c <=> Ascorbate + 2 Ferrocytochrome c + 2 H+ (R00640, EC 1.3.2.3). Catalysed by L-galactono-1,4-lactone dehydrogenase: 127788336.

Reaction sequence 12 (genes listed for only part of it):
Step 1: 4-Hydroxybenzoate + all-trans-Polyprenyl diphosphate => 4-Hydroxy-3-polyprenylbenzoate. all-trans-Polyprenyl diphosphate + 4-Hydroxybenzoate <=> 4-Hydroxy-3-polyprenylbenzoate + Diphosphate (R05000, EC 2.5.1.39). Catalysed by 4-hydroxybenzoate polyprenyltransferase: 127809125.
Step 2: 4-Hydroxy-3-polyprenylbenzoate => 3,4-Dihydroxy-5-polyprenylbenzoate. 4-Hydroxy-3-polyprenylbenzoate + 2 Reduced [2Fe-2S] ferredoxin + Oxygen + 2 H+ <=> 3,4-Dihydroxy-5-polyprenylbenzoate + 2 Oxidized [2Fe-2S] ferredoxin + H2O (R08770, EC 1.14.15.45). Catalysed by 4-hydroxy-3-polyprenylbenzoate 5-hydroxylase / 2-methoxy-6-polyprenylphenol 4-hydroxylase: 127812191.
Step 3: 3,4-Dihydroxy-5-polyprenylbenzoate => 3-Methoxy-4-hydroxy-5-polyprenylbenzoate. 3,4-Dihydroxy-5-polyprenylbenzoate + S-Adenosyl-L-methionine <=> 3-Methoxy-4-hydroxy-5-polyprenylbenzoate + S-Adenosyl-L-homocysteine (R08771, EC 2.1.1.114). Catalysed by polyprenyldihydroxybenzoate methyltransferase / 3-demethylubiquinol 3-O-methyltransferase: 127792476.
Step 4: 3-Methoxy-4-hydroxy-5-polyprenylbenzoate => 2-Polyprenyl-6-methoxyphenol. 3-Methoxy-4-hydroxy-5-polyprenylbenzoate <=> 2-Polyprenyl-6-methoxyphenol + CO2 (R08772, EC 4.1.1.130). Catalysed by 4-hydroxy-3-methoxy-5-polyprenylbenzoate decarboxylase: 127800201.
Step 5: 2-Polyprenyl-6-methoxyphenol => 2-Methoxy-6-all-trans-polyprenyl-1,4-benzoquinol. 2-Polyprenyl-6-methoxyphenol + 2 Reduced [2Fe-2S] ferredoxin + Oxygen + 2 H+ <=> 2-Methoxy-6-all-trans-polyprenyl-1,4-benzoquinol + 2 Oxidized [2Fe-2S] ferredoxin + H2O (R13426, EC 1.14.15.46). Catalysed by 4-hydroxy-3-polyprenylbenzoate 5-hydroxylase / 2-methoxy-6-polyprenylphenol 4-hydroxylase: 127812191.
Step 6: 2-Methoxy-6-all-trans-polyprenyl-1,4-benzoquinol => 5-Methoxy-2-methyl-3-(all-trans-polyprenyl)benzene-1,4-diol. S-Adenosyl-L-methionine + 2-Methoxy-6-all-trans-polyprenyl-1,4-benzoquinol <=> S-Adenosyl-L-homocysteine + 5-Methoxy-2-methyl-3-(all-trans-polyprenyl)benzene-1,4-diol (R09737, EC 2.1.1.201). Catalysed by 2-methoxy-6-polyprenyl-1,4-benzoquinol methylase: 127811934.
Step 7: 5-Methoxy-2-methyl-3-(all-trans-polyprenyl)benzene-1,4-diol => 2-Polyprenyl-3-methyl-6-methoxy-1,4-benzoquinone. Reaction R13456.
Step 8: 2-Polyprenyl-3-methyl-6-methoxy-1,4-benzoquinone => 2-Polyprenyl-3-methyl-5-hydroxy-6-methoxy-1,4-benzoquinone. Reaction R13408.
Step 9: 2-Polyprenyl-3-methyl-5-hydroxy-6-methoxy-1,4-benzoquinone => Ubiquinone. 2-Polyprenyl-3-methyl-5-hydroxy-6-methoxy-1,4-benzoquinone + S-Adenosyl-L-methionine <=> Ubiquinone + S-Adenosyl-L-homocysteine (R08781, EC 2.1.1.64). Catalysed by polyprenyldihydroxybenzoate methyltransferase / 3-demethylubiquinol 3-O-methyltransferase: 127792476.

Reaction sequence 13 (genes listed for only part of it):
Step 1: L-Glutamyl-tRNA(Glu) => (S)-4-Amino-5-oxopentanoate. Reaction R04109.
Step 2: (S)-4-Amino-5-oxopentanoate => 5-Aminolevulinate. Reaction R02272 (127790042), as in step 3 of reaction sequence 5.
Step 3: 5-Aminolevulinate => Porphobilinogen. Reaction R00036 (127807936), as in step 4 of reaction sequence 5.
Step 4: Porphobilinogen => Hydroxymethylbilane. Reaction R00084.
Step 5: Hydroxymethylbilane => Uroporphyrinogen III. Reaction R03165 (127807903), as in step 6 of reaction sequence 5.
Step 6: Uroporphyrinogen III => Precorrin 2. 2 S-Adenosyl-L-methionine + Uroporphyrinogen III <=> 2 S-Adenosyl-L-homocysteine + Precorrin 2 (R03194, EC 2.1.1.107). Catalysed by uroporphyrin-III C-methyltransferase: 127793208.
Step 7: Precorrin 2 => Sirohydrochlorin. Reaction R03947.
Step 8: Sirohydrochlorin => Siroheme. Siroheme + 2 H+ <=> Fe2+ + Sirohydrochlorin (R02864, EC 4.99.1.4). Catalysed by sirohydrochlorin ferrochelatase: 127802866.

Reaction sequence 14 (genes listed for only part of it):
Step 1: GTP => 2,5-Diamino-6-(5-phospho-D-ribosylamino)pyrimidin-4(3H)-one. Reaction R00425 (127798227), as in step 1 of reaction sequence 2.
Step 2: 2,5-Diamino-6-(5-phospho-D-ribosylamino)pyrimidin-4(3H)-one => Dihydroneopterin phosphate. Reaction R11072.
Step 3: Dihydroneopterin phosphate => 7,8-Dihydroneopterin. Reaction R04621.
Step 4: 7,8-Dihydroneopterin => 6-(Hydroxymethyl)-7,8-dihydropterin. 7,8-Dihydroneopterin <=> Glycolaldehyde + 6-(Hydroxymethyl)-7,8-dihydropterin (R03504, EC 4.1.2.25). Catalysed by 7,8-dihydroneopterin aldolase/epimerase/oxygenase: 127799178.
Step 5: 6-(Hydroxymethyl)-7,8-dihydropterin => 6-Hydroxymethyl-7,8-dihydropterin diphosphate. ATP + 6-(Hydroxymethyl)-7,8-dihydropterin <=> AMP + 6-Hydroxymethyl-7,8-dihydropterin diphosphate (R03503, EC 2.7.6.3). Catalysed by 2-amino-4-hydroxy-6-hydroxymethyldihydropteridine diphosphokinase / dihydropteroate synthase: 127797209.
Step 6: From the product of step 4: 6-(Hydroxymethyl)-7,8-dihydropterin => Dihydropteroate. 6-(Hydroxymethyl)-7,8-dihydropterin + 4-Aminobenzoate <=> Dihydropteroate + H2O (R03066, EC 2.5.1.15). Catalysed by 2-amino-4-hydroxy-6-hydroxymethyldihydropteridine diphosphokinase / dihydropteroate synthase: 127797209.
Step 7: From the product of step 5: 6-Hydroxymethyl-7,8-dihydropterin diphosphate => Dihydropteroate. 6-Hydroxymethyl-7,8-dihydropterin diphosphate + 4-Aminobenzoate <=> Diphosphate + Dihydropteroate (R03067, EC 2.5.1.15). Catalysed by 2-amino-4-hydroxy-6-hydroxymethyldihydropteridine diphosphokinase / dihydropteroate synthase: 127797209.
Step 8: Dihydropteroate => Dihydrofolate. ATP + Dihydropteroate + L-Glutamate <=> ADP + Orthophosphate + Dihydrofolate (R02237, EC 6.3.2.12). Catalysed by dihydrofolate synthase: 127810175.
Step 9: Dihydrofolate <=> Tetrahydrofolate. Reaction R00936 or R00939.

Reaction sequence 15 (genes listed for only part of it):
Step 1: Glycine + NAD+ => ADP-5-ethyl-4-methylthiazole-2-carboxylate. Reaction R10685.
Step 2: ADP-5-ethyl-4-methylthiazole-2-carboxylate => 2-(2-Carboxy-4-methylthiazol-5-yl)ethyl phosphate. Reaction R10711.
Step 3: New starting compound: Aminoimidazole ribotide => 4-Amino-2-methyl-5-(phosphooxymethyl)pyrimidine. Aminoimidazole ribotide + S-Adenosyl-L-methionine <=> 4-Amino-2-methyl-5-(phosphooxymethyl)pyrimidine + 5'-Deoxyadenosine + L-Methionine + Formate + CO (R03472, EC 4.1.99.17). Catalysed by phosphomethylpyrimidine synthase: 127797135.
Step 4: 4-Amino-2-methyl-5-(phosphooxymethyl)pyrimidine => 4-Amino-5-hydroxymethyl-2-methylpyrimidine diphosphate. ATP + 4-Amino-2-methyl-5-(phosphooxymethyl)pyrimidine <=> ADP + 4-Amino-5-hydroxymethyl-2-methylpyrimidine diphosphate (R04509, EC 2.7.4.7). Catalysed by hydroxymethylpyrimidine kinase / phosphomethylpyrimidine kinase / thiamine-phosphate diphosphorylase: 127801319.
Step 5: 4-Amino-5-hydroxymethyl-2-methylpyrimidine diphosphate + 2-(2-Carboxy-4-methylthiazol-5-yl)ethyl phosphate => Thiamin monophosphate. 4-Amino-5-hydroxymethyl-2-methylpyrimidine diphosphate + 2-(2-Carboxy-4-methylthiazol-5-yl)ethyl phosphate <=> Thiamin monophosphate + Diphosphate + CO2 (R10712, EC 2.5.1.3). Catalysed by hydroxymethylpyrimidine kinase / phosphomethylpyrimidine kinase / thiamine-phosphate diphosphorylase: 127801319.
Step 6: Thiamin monophosphate => Thiamine. Reaction R02135.
Step 7: Thiamine => Thiamin diphosphate. ATP + Thiamine <=> AMP + Thiamin diphosphate (R00619, EC 2.7.6.2). Catalysed by thiamine pyrophosphokinase: 127793583.

Reaction sequence 16 (genes listed for only part of it):
Step 1: UMP <=> UDP. ATP + UMP <=> ADP + UDP (R00158, EC 2.7.4.22). Catalysed by uridylate kinase: 127810113.
Step 2: UDP <=> UTP. Reaction R00156.
Step 3: UTP => CTP. ATP + UTP + Ammonia <=> ADP + Orthophosphate + CTP (R00571, EC 6.3.4.2). Catalysed by CTP synthase: 127808675. Alternatively: ATP + UTP + L-Glutamine + H2O <=> ADP + Orthophosphate + CTP + L-Glutamate (R00573, EC 6.3.4.2). Catalysed by CTP synthase: 127808675.
Step 4: CTP <=> CDP. Reaction R00570.

Further reactions:
3-Ketoglutaryl-[acp] methyl ester => 3-Hydroxyglutaryl-[acp] methyl ester. 3-Ketoglutaryl-[acp] methyl ester + NADPH + H+ <=> 3-Hydroxyglutaryl-[acp] methyl ester + NADP+ (R10116, EC 1.1.1.100). Catalysed by 3-oxoacyl-[acyl-carrier protein] reductase: 127789745.
3-Ketopimeloyl-[acp] methyl ester => 3-Hydroxypimeloyl-[acp] methyl ester. 3-Ketopimeloyl-[acp] methyl ester + NADPH + H+ <=> 3-Hydroxypimeloyl-[acp] methyl ester + NADP+ (R10120, EC 1.1.1.100). Catalysed by 3-oxoacyl-[acyl-carrier protein] reductase: 127789745.
D-Glucose 1-phosphate => UDP-glucose. UTP + D-Glucose 1-phosphate <=> Diphosphate + UDP-glucose (R00289, EC 2.7.7.9). Catalysed by UTP--glucose-1-phosphate uridylyltransferase: 127801374.
D-Glucuronate => L-Gulonate. L-Gulonate + NADP+ <=> D-Glucuronate + NADPH + H+ (R01481, EC 1.1.1.2). Catalysed by alcohol dehydrogenase (NADP+): 127789239, 127789994, 127810020.
L-Gulono-1,4-lactone => Ascorbate. L-Gulono-1,4-lactone + Oxygen <=> Ascorbate + Hydrogen peroxide (R10053, EC 1.1.3.8). Catalysed by L-gulonolactone oxidase: 127812518.
2-Oxo-3-hydroxy-4-phosphobutanoate <=> O-Phospho-4-hydroxy-L-threonine. O-Phospho-4-hydroxy-L-threonine + 2-Oxoglutarate <=> 2-Oxo-3-hydroxy-4-phosphobutanoate + L-Glutamate (R05085, EC 2.6.1.52). Catalysed by phosphoserine aminotransferase: 127804274.
Pyridoxine phosphate => Pyridoxal phosphate. Pyridoxine phosphate + Oxygen <=> Hydrogen peroxide + Pyridoxal phosphate (R00278, EC 1.4.3.5). Catalysed by pyridoxamine 5'-phosphate oxidase: 127807451.
3-Methyl-2-oxobutanoic acid => 2-Dehydropantoate. 5,10-Methylenetetrahydrofolate + 3-Methyl-2-oxobutanoic acid + H2O <=> Tetrahydrofolate + 2-Dehydropantoate (R01226, EC 2.1.2.11). Catalysed by 3-methyl-2-oxobutanoate hydroxymethyltransferase: 127802658.
L-Glutamine => Carbamoyl phosphate. 2 ATP + L-Glutamine + HCO3- + H2O <=> 2 ADP + Orthophosphate + L-Glutamate + Carbamoyl phosphate (R00575, EC 6.3.5.5). Catalysed by carbamoyl-phosphate synthase large subunit: 127808098; carbamoyl-phosphate synthase small subunit: 127803305.
Carbamoyl phosphate => N-Carbamoyl-L-aspartate. Carbamoyl phosphate + L-Aspartate <=> Orthophosphate + N-Carbamoyl-L-aspartate (R01397, EC 2.1.3.2). Catalysed by aspartate carbamoyltransferase catalytic subunit: 127791423.
N-Carbamoyl-L-aspartate => (S)-Dihydroorotate. (S)-Dihydroorotate + H2O <=> N-Carbamoyl-L-aspartate (R01993, EC 3.5.2.3). Catalysed by dihydroorotase: 127792515.
(S)-Dihydroorotate => Orotate. (S)-Dihydroorotate + Quinone <=> Orotate + Hydroquinone (R01868, EC 1.3.5.2). Catalysed by dihydroorotate dehydrogenase: 127810223.
Orotate + 5-Phospho-alpha-D-ribose 1-diphosphate => Orotidine 5'-phosphate. Orotidine 5'-phosphate + Diphosphate <=> Orotate + 5-Phospho-alpha-D-ribose 1-diphosphate (R01870, EC 2.4.2.10). Catalysed by uridine monophosphate synthetase: 127795728.
Orotidine 5'-phosphate => UMP. Orotidine 5'-phosphate <=> UMP + CO2 (R00965, EC 4.1.1.23). Catalysed by uridine monophosphate synthetase: 127795728.
(R)-Pantoate + beta-Alanine => Pantothenate. ATP + (R)-Pantoate + beta-Alanine <=> AMP + Diphosphate + Pantothenate (R02473, EC 6.3.2.1). Catalysed by pantoate--beta-alanine ligase: 127786714.
8-Amino-7-(carboxyamino)nonanoate => Dethiobiotin. 8-Amino-7-(carboxyamino)nonanoate + ATP <=> Dethiobiotin + ADP + Orthophosphate (R12934, EC 6.3.3.3). Catalysed by bifunctional dethiobiotin synthetase / spermidine---8-amino-7-oxononanoate transaminase: 127806894.
10-Formyltetrahydrofolate => Tetrahydrofolate. Tetrahydrofolate + Formate + ATP <=> ADP + Orthophosphate + 10-Formyltetrahydrofolate (R00943, EC 6.3.4.3). Catalysed by formate--tetrahydrofolate ligase: 127798161.
Homogentisate + all-trans-Nonaprenyl diphosphate => 2-Methyl-6-solanyl-1,4-benzoquinol. Homogentisate + all-trans-Nonaprenyl diphosphate <=> 2-Methyl-6-solanyl-1,4-benzoquinol + Diphosphate + CO2 (R08782, EC 2.5.1.117). Catalysed by homogentisate solanesyltransferase: 127790103.
D-Ribose 5-phosphate + D-Glyceraldehyde 3-phosphate + L-Glutamine => Pyridoxal phosphate. D-Ribose 5-phosphate + D-Glyceraldehyde 3-phosphate + L-Glutamine <=> Pyridoxal phosphate + L-Glutamate + 3 H2O + Orthophosphate (R10089, EC 4.3.3.6). Catalysed by pyridoxal 5'-phosphate synthase pdxS subunit: 127791216, 127791420; pyridoxal 5'-phosphate synthase pdxT subunit: 127798087.
7,8-Dihydroneopterin 3'-triphosphate => 7,8-Dihydroneopterin. 7,8-Dihydroneopterin 3'-triphosphate + 3 H2O <=> 7,8-Dihydroneopterin + 3 Orthophosphate (R04620, EC 3.1.3.1). Catalysed by alkaline phosphatase D: 127807450.
Chorismate => 4-Amino-4-deoxychorismate. Chorismate + L-Glutamine <=> 4-Amino-4-deoxychorismate + L-Glutamate (R01716, EC 2.6.1.85). Catalysed by para-aminobenzoate synthetase: 127797230.
4-Amino-4-deoxychorismate => 4-Aminobenzoate. 4-Amino-4-deoxychorismate <=> 4-Aminobenzoate + Pyruvate (R05553, EC 4.1.3.38). Catalysed by 4-amino-4-deoxychorismate lyase: 127795608.
Phytyl diphosphate + Homogentisate => 2-Methyl-6-phytylquinol. Phytyl diphosphate + Homogentisate <=> 2-Methyl-6-phytylquinol + Diphosphate + CO2 (R07500, EC 2.5.1.115). Catalysed by homogentisate phytyltransferase / homogentisate geranylgeranyltransferase: 127794545.
2,3-Dimethyl-5-phytylquinol <=> gamma-Tocopherol (R07502, EC 5.5.1.24). Catalysed by tocopherol cyclase: 127813082.
2-Methyl-6-phytylquinol <=> delta-Tocopherol (R07503, EC 5.5.1.24). Catalysed by tocopherol cyclase: 127813082.
Heme => Heme O. Heme + H2O + trans,trans-Farnesyl diphosphate <=> Heme O + Diphosphate (R07411, EC 2.5.1.141). Catalysed by heme o synthase: 127786467.
Heme O => Heme A. Heme O + H2O + 2 Acceptor <=> Heme A + 2 Reduced acceptor (R07412, EC 1.17.99.9). Catalysed by heme a synthase: 127792639.
4-Methyl-5-(2-phosphooxyethyl)thiazole + 4-Amino-5-hydroxymethyl-2-methylpyrimidine diphosphate => Thiamin monophosphate. 4-Amino-5-hydroxymethyl-2-methylpyrimidine diphosphate + 4-Methyl-5-(2-phosphooxyethyl)thiazole <=> Diphosphate + Thiamin monophosphate (R03223, EC 2.5.1.3). Catalysed by hydroxymethylpyrimidine kinase / phosphomethylpyrimidine kinase / thiamine-phosphate diphosphorylase: 127801319.
UDP-glucuronate <=> UDP-D-galacturonate (R01385, EC 5.1.3.6). Catalysed by UDP-glucuronate 4-epimerase: 127806770, 127813730.
D-Galacturonate => L-Galactonate. L-Galactonate + NADP+ <=> D-Galacturonate + NADPH + H+ (R07676, EC 1.1.1.365). Catalysed by D-galacturonate reductase: 127809200.
4-Amino-5-hydroxymethyl-2-methylpyrimidine => 4-Amino-2-methyl-5-(phosphooxymethyl)pyrimidine. ATP + 4-Amino-5-hydroxymethyl-2-methylpyrimidine <=> ADP + 4-Amino-2-methyl-5-(phosphooxymethyl)pyrimidine (R03471, EC 2.7.1.49). Catalysed by hydroxymethylpyrimidine kinase / phosphomethylpyrimidine kinase / thiamine-phosphate diphosphorylase: 127801319.
5-(2-Hydroxyethyl)-4-methylthiazole => 4-Methyl-5-(2-phosphooxyethyl)thiazole. ATP + 5-(2-Hydroxyethyl)-4-methylthiazole <=> ADP + 4-Methyl-5-(2-phosphooxyethyl)thiazole (R04448, EC 2.7.1.50). Catalysed by hydroxyethylthiazole kinase: 127800537.
Enzyme N6-(dihydrolipoyl)lysine <=> Enzyme N6-(lipoyl)lysine. Enzyme N6-(dihydrolipoyl)lysine + NAD+ <=> Enzyme N6-(lipoyl)lysine + NADH + H+ (R07618, EC 1.8.1.4). Catalysed by dihydrolipoyl dehydrogenase: 127802663.
Pyridoxal <=> Pyridoxal phosphate. ATP + Pyridoxal <=> ADP + Pyridoxal phosphate (R00174, EC 2.7.1.35). Catalysed by pyridoxine kinase: 127809657.
Nicotinate => Nicotinate D-ribonucleotide. Nicotinate D-ribonucleotide + Diphosphate + ADP + Orthophosphate <=> Nicotinate + 5-Phospho-alpha-D-ribose 1-diphosphate + ATP + H2O + H+ (R01724, EC 6.3.4.21). Catalysed by nicotinate phosphoribosyltransferase: 127803372.
Pyridoxine <=> Pyridoxine phosphate. ATP + Pyridoxine <=> ADP + Pyridoxine phosphate (R01909, EC 2.7.1.35). Catalysed by pyridoxine kinase: 127809657.
L-Cysteine => [Enzyme]-S-sulfanylcysteine. [Enzyme]-cysteine + L-Cysteine <=> [Enzyme]-S-sulfanylcysteine + L-Alanine (R07460, EC 2.8.1.7). Catalysed by cysteine desulfurase: 127804227.
Retinol <=> Retinal. Retinol + NADP+ <=> Retinal + NADPH + H+ (R08379, EC 1.1.1.300). Catalysed by retinol dehydrogenase 12: 127788929.
THF-polyglutamate => Tetrahydrofolate. THF-polyglutamate + (n-1) H2O <=> Tetrahydrofolate + (n-1) L-Glutamate (R04242, EC 3.4.19.9). Catalysed by gamma-glutamyl hydrolase: 127792430.

The pathway described above: Biosynthesis of cofactors - Diospyros lotus (date-plum)
KEGG pathway dlt01240
Class: Pathway map

Modules complete in this genome:
Riboflavin biosynthesis, plants and bacteria, GTP => riboflavin/FMN/FAD (M00125)
Adenine ribonucleotide biosynthesis, IMP => ADP,ATP (M00049)
NAD biosynthesis, aspartate => quinolinate => NAD (M00115)
Glutathione biosynthesis, glutamate => glutathione (M00118)
Coenzyme A biosynthesis, pantothenate => CoA (M00120)
Heme biosynthesis, plants and bacteria, glutamate => heme (M00121)
Biotin biosynthesis, pimeloyl-ACP/CoA => biotin (M00123)
Lipoic acid biosynthesis, plants and bacteria, octanoyl-ACP => dihydrolipoyl-E2/H (M00881)
Lipoic acid biosynthesis, eukaryotes, octanoyl-ACP => dihydrolipoyl-H (M00882)
Molybdenum cofactor biosynthesis, GTP => molybdenum cofactor (M00880)
Phylloquinone biosynthesis, chorismate (+ phytyl-PP) => phylloquinol (M00932)
Plastoquinone biosynthesis, homogentisate + solanesyl-PP => plastoquinol (M00933)
Pyridoxal phosphate biosynthesis, R5P + glyceraldehyde-3P + glutamine => pyridoxal-P (M00916)
